# Nucleotide metabolism - Puribacter membranae HTMS3
KEGG pathway pmem01232
Organism: Puribacter membranae HTMS3
The steps and any description are KEGG's general ones. This genome's genes are matched to them by orthology.
Only part of this genome's gene assignments is listed here.
Class: Pathway map

## Reactions
- dTMP => dTDP. ATP + dTMP <=> ADP + dTDP (R02094, EC 2.7.4.9). Catalysed by dTMP kinase: tmk (HTMS3_11510).
- Xanthosine 5'-phosphate => GMP. ATP + Xanthosine 5'-phosphate + Ammonia <=> AMP + Diphosphate + GMP (R01230, EC 6.3.5.2). Catalysed by GMP synthase (glutamine-hydrolysing): guaA (HTMS3_01570).
- Xanthosine 5'-phosphate => GMP. ATP + Xanthosine 5'-phosphate + L-Glutamine + H2O <=> AMP + Diphosphate + GMP + L-Glutamate (R01231, EC 6.3.5.2). Catalysed by GMP synthase (glutamine-hydrolysing): guaA.
- Uridine => UMP. ATP + Uridine <=> ADP + UMP (R00964, EC 2.7.1.48). Catalysed by uridine kinase: udk (HTMS3_07430).
- Uridine => UMP. GTP + Uridine <=> GDP + UMP (R00968, EC 2.7.1.48). Catalysed by uridine kinase: udk.
- Cytidine => CMP. ATP + Cytidine <=> ADP + CMP (R00513, EC 2.7.1.48). Catalysed by uridine kinase: udk.
- Cytidine => CMP. GTP + Cytidine <=> GDP + CMP (R00517, EC 2.7.1.48). Catalysed by uridine kinase: udk.
- dUMP => dUDP. ATP + dUMP <=> ADP + dUDP (R02098, EC 2.7.4.9). Catalysed by dTMP kinase: tmk.
- dCTP => dUTP. dCTP + H2O <=> dUTP + Ammonia (R02325, EC 3.5.4.13). Catalysed by dCTP deaminase: dcd (HTMS3_04890).
